Holdemania_filiformis_VPI_J1_31B_1_DSM_12042 (TobyL98/RP2_gutFBA): Pentose and glucuronate interconversions
Organism: Holdemania filiformis
10 reactions and 12 genes.

reaction | equation | compartment | EC | gene rule | PMID
ALTRH: altronate hydrolase | D-Altronate => H2O + 2-Dehydro-3-deoxy-D-gluconate | cytosol | 4.2.1.7 | 545696.5.peg.1406 | -
DDGLK: 2-dehydro-3-deoxygluconokinase | ATP + 2-Dehydro-3-deoxy-D-gluconate => H+ + ADP + 2-Dehydro-3-deoxy-D-gluconate 6-phosphate | cytosol | 2.7.1.178, 2.7.1.45 | 545696.5.peg.89 | -
GUI1: glucuronate isomerase (D-glucuronate) | D-glucuronate <=> D-Fructuronate | cytosol | 5.3.1.12 | 545696.5.peg.2676 | -
MANAO: Mannonate oxidoreductase | NAD+ + D-Mannonate <=> H+ + NADH + D-Fructuronate | cytosol | 1.1.1.57 | 545696.5.peg.1584 | -
GUI2: glucuronate isomerase (D-galacturonate) | D-Galacturonate <=> D-Tagaturonate | cytosol | 5.3.1.12 | 545696.5.peg.2676 | -
TAGURr: tagaturonate reductase | NAD+ + D-Altronate <=> H+ + NADH + D-Tagaturonate | cytosol | 1.1.1.58 | 545696.5.peg.1407 | -
MNNH: D-mannonate hydrolyase | D-Mannonate => H2O + 2-Dehydro-3-deoxy-D-gluconate | cytosol | 4.2.1.8 | 545696.5.peg.1583 | -
RB5PE: L-ribulose-5-phosphate 3-epimerase | L-Ribulose 5-phosphate <=> L-Xylulose 5-phosphate | cytosol | - | 545696.5.peg.1330 | -
RBP4E: L-ribulose-phosphate 4-epimerase | L-Ribulose 5-phosphate <=> D-xylulose 5-phosphate(2-) | cytosol | 5.1.3.4 | 545696.5.peg.645 and 545696.5.peg.650 | -
UDPGDr: UDPglucoseNAD+ oxidoreductase | H2O + 2 NAD+ + UDPglucose <=> 3 H+ + 2 NADH + UDP-D-glucuronate | cytosol | - | 545696.5.peg.1312 or 545696.5.peg.1629 or 545696.5.peg.2315 | -

Genes: 545696.5.peg.1406, 545696.5.peg.89, 545696.5.peg.2676, 545696.5.peg.1584, 545696.5.peg.1583, 545696.5.peg.1330, 545696.5.peg.645, 545696.5.peg.650, 545696.5.peg.1407, 545696.5.peg.1312, 545696.5.peg.1629, 545696.5.peg.2315